Pathway: Metabolic pathways - Vibrio alginolyticus (part 8 of 8)
KEGG pathway vag01100
Organism: Vibrio alginolyticus (Prokaryotes > Bacteria > other Gammaproteobacteria > Vibrio)
Projected from a reference pathway through KEGG orthologs, so not all of it need apply to this organism.

[Further reactions]
R-S-Glutathione <=> R-S-Cysteinylglycine. R-S-Glutathione + H2O <=> R-S-Cysteinylglycine + L-Glutamate (R03916, EC 2.3.2.2). Catalysed by gamma-glutamyltranspeptidase / glutathione hydrolase: N646_2106, N646_2574.
R-S-Cysteinylglycine <=> S-Substituted L-cysteine. R-S-Cysteinylglycine + H2O <=> S-Substituted L-cysteine + Glycine (R04951, EC 3.4.11.1, 3.4.11.2, 3.4.11.23, 3.4.13.-). Catalysed by leucyl aminopeptidase: N646_1737; aminopeptidase N: N646_0630; dipeptidase D: N646_2824; PepB aminopeptidase: N646_2761.
Glutathione disulfide <=> Glutathione. 2 Glutathione + NADP+ <=> Glutathione disulfide + NADPH + H+ (R00115, EC 1.8.1.7). Catalysed by glutathione reductase (NADPH): N646_2256.
Glutathione disulfide <=> Glutathione. Hydrogen peroxide + 2 Glutathione <=> Glutathione disulfide + 2 H2O (R00274, EC 1.11.1.9). Catalysed by glutathione peroxidase: N646_3858.
Glutathione disulfide <=> Glutathione. 2 Glutathione + ROOH <=> Glutathione disulfide + H2O + ROH (R12578, EC 1.11.1.27). Catalysed by glutathione-dependent peroxiredoxin: N646_1847; glutaredoxin/glutathione-dependent peroxiredoxin: N646_3839.
Tetrathionate <=> Thiosulfate. Tetrathionate + 2 e- <=> 2 Thiosulfate (R10150). Catalysed by tetrathionate reductase subunit A: N646_1092; tetrathionate reductase subunit B: N646_1090; tetrathionate reductase subunit C: N646_1091.
(R)-2,3-Dihydroxypropane-1-sulfonate <=> (2R)-3-Sulfolactate. (R)-2,3-Dihydroxypropane-1-sulfonate + 2 NAD+ + H2O <=> (2R)-3-Sulfolactate + 2 NADH + 2 H+ (R09545, EC 1.1.1.308). Catalysed by sulfopropanediol 3-dehydrogenase: N646_3369.
Nitroalkane <=> Nitrite. Ethylnitronate + Oxygen + Reduced FMN <=> Acetaldehyde + Nitrite + FMN + H2O (R00025, EC 1.13.12.16). Catalysed by nitronate monooxygenase: N646_3727.
Pyridoxal <=> Pyridoxal phosphate. Pyridoxal phosphate + H2O <=> Pyridoxal + Orthophosphate (R00173, EC 3.1.3.74). Catalysed by sugar-phosphatase / pyridoxal phosphatase: N646_2070.
4-Hydroxy-2-oxoglutarate <=> Glyoxylate. 4-Hydroxy-2-oxoglutarate <=> Pyruvate + Glyoxylate (R00470, EC 4.1.3.42). Catalysed by 2-dehydro-3-deoxyphosphogluconate aldolase / (4S)-4-hydroxy-2-oxoglutarate aldolase: N646_2246, N646_4456.
L-Asparagine <=> L-Aspartate. L-Asparagine + H2O <=> L-Aspartate + Ammonia (R00485, EC 3.5.1.1). Catalysed by L-asparaginase: N646_1260, N646_3790; L-asparaginase / beta-aspartyl-peptidase: N646_1875.
L-Asparagine <=> L-Aspartate. ATP + L-Aspartate + L-Glutamine + H2O <=> AMP + Diphosphate + L-Asparagine + L-Glutamate (R00578, EC 6.3.5.4). Catalysed by asparagine synthase (glutamine-hydrolysing): N646_2978.
ITP <=> IDP. ITP + H2O <=> IDP + Orthophosphate (R00719, EC 3.6.1.73). Catalysed by inosine/xanthosine triphosphatase: N646_2706.
ITP <=> IMP. ITP + H2O <=> IMP + Diphosphate (R00720, EC 3.6.1.66). Catalysed by XTP/dITP diphosphohydrolase: N646_1711; nucleoside triphosphate diphosphatase: N646_1657.
ITP <=> IDP. ATP + IDP <=> ADP + ITP (R00722, EC 2.7.4.6). Catalysed by nucleoside-diphosphate kinase: N646_2762.
Ethanol <=> Acetaldehyde. Ethanol + NAD+ <=> Acetaldehyde + NADH + H+ (R00754, EC 1.1.1.1). Catalysed by S-(hydroxymethyl)glutathione dehydrogenase / alcohol dehydrogenase: N646_3525; acetaldehyde dehydrogenase / alcohol dehydrogenase: N646_1240; alcohol dehydrogenase: N646_4592.
D-Ribose <=> D-Ribose 5-phosphate. ATP + D-Ribose <=> ADP + D-Ribose 5-phosphate (R01051, EC 2.7.1.15). Catalysed by ribokinase: N646_4092.
ADP-ribose <=> D-Ribose 5-phosphate. ADP-ribose + H2O <=> AMP + D-Ribose 5-phosphate (R01054, EC 3.6.1.13, 3.6.1.-). Catalysed by ADP-ribose diphosphatase: N646_2585, N646_3653, N646_4384; ADP compounds hydrolase: N646_2334.
Butanal <=> Butanoyl-CoA. Butanal + CoA + NAD+ <=> Butanoyl-CoA + NADH + H+ (R01172, EC 1.2.1.10). Catalysed by acetaldehyde dehydrogenase / alcohol dehydrogenase: N646_1240.
O-Acetyl-L-homoserine <=> L-Homocysteine. O-Acetyl-L-homoserine + Hydrogen sulfide <=> L-Homocysteine + Acetate (R01287, EC 2.5.1.49). Catalysed by O-acetylhomoserine (thiol)-lyase: N646_2780.
5-Methylcytosine <=> Thymine. 5-Methylcytosine + H2O <=> Thymine + Ammonia (R01411, EC 3.5.4.1). Catalysed by cytosine/creatinine deaminase: N646_3864.
Cob(I)alamin <=> Cobamide coenzyme. ATP + Cob(I)alamin <=> Triphosphate + Cobamide coenzyme (R01492, EC 2.5.1.17). Catalysed by cob(I)alamin adenosyltransferase: N646_1141.
Deoxycytidine <=> dCMP. dCMP + H2O <=> Deoxycytidine + Orthophosphate (R01664, EC 3.1.3.5, 3.1.3.89, 3.1.3.-). Catalysed by 5'-nucleotidase: N646_4247; 5'/3'-nucleotidase: N646_1650; 5'-deoxynucleotidase: N646_3076; pyrimidine 5'-nucleotidase: N646_3652; 5'-nucleotidase / UDP-sugar diphosphatase: N646_0246, N646_2900.
Pyridoxal <=> Pyridoxamine. Pyridoxamine + H2O + Oxygen <=> Pyridoxal + Ammonia + Hydrogen peroxide (R01710, EC 1.4.3.5). Catalysed by pyridoxamine 5'-phosphate oxidase: N646_3440.
Pyridoxal <=> Pyridoxine. Pyridoxine + Oxygen <=> Pyridoxal + Hydrogen peroxide (R01711, EC 1.4.3.5). Catalysed by pyridoxamine 5'-phosphate oxidase: N646_3440.
(R)-S-Lactoylglutathione <=> (R)-Lactate. (R)-S-Lactoylglutathione + H2O <=> Glutathione + (R)-Lactate (R01736, EC 3.1.2.6). Catalysed by hydroxyacylglutathione hydrolase: N646_0995, N646_1404.
O-Acetyl-L-homoserine <=> L-Homoserine. Acetyl-CoA + L-Homoserine <=> CoA + O-Acetyl-L-homoserine (R01776, EC 2.3.1.31). Catalysed by homoserine O-succinyltransferase/O-acetyltransferase: N646_0423.
D-Glucosamine <=> D-Glucosamine 6-phosphate. ATP + D-Glucosamine <=> ADP + D-Glucosamine 6-phosphate (R01961, EC 2.7.1.8). Catalysed by glucosamine kinase: N646_1582.
O-Acetyl-L-homoserine <=> L-Homocysteine. O-Acetyl-L-homoserine + Thiosulfate + Thioredoxin + H+ <=> L-Homocysteine + Sulfite + Thioredoxin disulfide + Acetate (R02026). Catalysed by cystathionine gamma-synthase: N646_1860; O-acetylhomoserine (thiol)-lyase: N646_2780.
Imidazole-4-acetaldehyde <=> Imidazole-4-acetate. Imidazole-4-acetaldehyde + NAD+ + H2O <=> Imidazole-4-acetate + NADH + H+ (R04065, EC 1.2.1.3). Catalysed by aldehyde dehydrogenase (NAD+): N646_3146.
Mannitol <=> D-Mannitol 1-phosphate. D-Mannitol 1-phosphate + H2O <=> Mannitol + Orthophosphate (R02167, EC 3.1.3.22). Catalysed by mannitol-1-/sugar-/sorbitol-6-/2-deoxyglucose-6-phosphatase: N646_4036.
D-Mannitol 1-phosphate <=> D-Fructose 6-phosphate. D-Mannitol 1-phosphate + NAD+ <=> D-Fructose 6-phosphate + NADH + H+ (R00758, EC 1.1.1.17). Catalysed by mannitol-1-phosphate 5-dehydrogenase: N646_2554.
(S)-Lactaldehyde <=> Methylglyoxal. (S)-Lactaldehyde + NAD+ <=> Methylglyoxal + NADH + H+ (R10715, EC 1.1.1.6). Catalysed by glycerol dehydrogenase: N646_2548.
Arachidonate <=> Phosphatidylcholine. Phosphatidylcholine + H2O <=> 1-Acyl-sn-glycero-3-phosphocholine + Arachidonate (R01317, EC 3.1.1.4). Catalysed by phospholipase A1/A2: N646_4183.
Nicotinamide-beta-riboside <=> Nicotinamide. Nicotinamide-beta-riboside + Orthophosphate <=> Nicotinamide + alpha-D-Ribose 1-phosphate (R02294, EC 2.4.2.1). Catalysed by purine-nucleoside phosphorylase: N646_2247; purine-nucleoside phosphorylase: N646_1527, N646_3193.
Nicotinamide-beta-riboside <=> Nicotinamide D-ribonucleotide. Nicotinamide D-ribonucleotide + H2O <=> Nicotinamide-beta-riboside + Orthophosphate (R02323, EC 3.1.3.5). Catalysed by 5'-nucleotidase: N646_4247; 5'/3'-nucleotidase: N646_1650; 5'-nucleotidase / UDP-sugar diphosphatase: N646_0246, N646_2900.
Nicotinamide D-ribonucleotide <=> NAD+. NAD+ + H2O <=> AMP + Nicotinamide D-ribonucleotide (R00103, EC 3.6.1.22, 3.6.1.9). Catalysed by NAD+ diphosphatase: N646_1993; nucleoside triphosphate diphosphatase: N646_1657.
Nicotinamide D-ribonucleotide <=> NAD+. ATP + Nicotinamide D-ribonucleotide <=> Diphosphate + NAD+ (R00137, EC 2.7.7.18). Catalysed by nicotinate-nucleotide adenylyltransferase: N646_3096.
Nicotinamide D-ribonucleotide <=> Nicotinate D-ribonucleotide. Nicotinamide D-ribonucleotide + H2O <=> Nicotinate D-ribonucleotide + Ammonia (R02322, EC 3.5.1.42). Catalysed by nicotinamide-nucleotide amidase: N646_1645.
Deoxycytidine <=> Deoxyuridine. Deoxycytidine + H2O <=> Deoxyuridine + Ammonia (R02485, EC 3.5.4.5). Catalysed by cytidine deaminase: N646_0335, N646_0909.
Deoxyuridine <=> dUMP. ATP + Deoxyuridine <=> ADP + dUMP (R02099, EC 2.7.1.21). Catalysed by thymidine kinase: N646_0199.
Deoxyuridine <=> dUMP. dUMP + H2O <=> Deoxyuridine + Orthophosphate (R02102, EC 3.1.3.5, 3.1.3.89, 3.1.3.-). Catalysed by 5'-nucleotidase: N646_4247; 5'/3'-nucleotidase: N646_1650; 5'-deoxynucleotidase: N646_3076; pyrimidine 5'-nucleotidase: N646_3652; 5'-nucleotidase / UDP-sugar diphosphatase: N646_0246, N646_2900.
Deoxyuridine <=> Uracil. Deoxyuridine + Orthophosphate <=> Uracil + 2-Deoxy-D-ribose 1-phosphate (R02484, EC 2.4.2.3, 2.4.2.4, 2.4.2.1). Catalysed by uridine phosphorylase: N646_0029, N646_4096; thymidine phosphorylase: N646_1529; purine-nucleoside phosphorylase: N646_2247; purine-nucleoside phosphorylase: N646_1527, N646_3193.
(R)-S-Lactoylglutathione <=> Methylglyoxal. (R)-S-Lactoylglutathione <=> Glutathione + Methylglyoxal (R02530, EC 4.4.1.5). Catalysed by lactoylglutathione lyase: N646_1184, N646_1273, N646_4170.
Mannitol <=> D-Mannitol 1-phosphate. Protein N(pi)-phospho-L-histidine + Mannitol <=> Protein histidine + D-Mannitol 1-phosphate (R02704, EC 2.7.1.197). Catalysed by mannitol PTS system EIICBA or EIICB component: N646_2555.
beta-D-Fructose 6-phosphate <=> alpha-D-Glucose 6-phosphate. alpha-D-Glucose 6-phosphate <=> beta-D-Fructose 6-phosphate (R02740, EC 5.3.1.9). Catalysed by glucose-6-phosphate isomerase: N646_1826.
2-Deoxy-D-ribose 1-phosphate <=> 2-Deoxy-D-ribose 5-phosphate (R02749, EC 5.4.2.7). Catalysed by phosphopentomutase: N646_1528.
2-Deoxy-D-ribose 5-phosphate <=> D-Glyceraldehyde 3-phosphate. 2-Deoxy-D-ribose 5-phosphate <=> D-Glyceraldehyde 3-phosphate + Acetaldehyde (R01066, EC 4.1.2.4). Catalysed by deoxyribose-phosphate aldolase: N646_1530.
2-Deoxy-D-ribose 5-phosphate <=> Deoxyribose. 2-Deoxy-D-ribose 5-phosphate + ADP <=> Deoxyribose + ATP (R02750, EC 2.7.1.15). Catalysed by ribokinase: N646_4092.
3-Oxoacyl-[acyl-carrier protein] <=> (3R)-3-Hydroxyacyl-[acyl-carrier protein]. (3R)-3-Hydroxyacyl-[acyl-carrier protein] + NADP+ <=> 3-Oxoacyl-[acyl-carrier protein] + NADPH + H+ (R02767, EC 1.1.1.100). Catalysed by 3-oxoacyl-[acyl-carrier protein] reductase: N646_1130, N646_3034, N646_3826, N646_4058, N646_4505.
(3R)-3-Hydroxyacyl-[acyl-carrier protein] <=> trans-2,3-Dehydroacyl-[acyl-carrier protein]. (3R)-3-Hydroxyacyl-[acyl-carrier protein] <=> trans-2,3-Dehydroacyl-[acyl-carrier protein] + H2O (R10208, EC 4.2.1.59). Catalysed by 3-hydroxyacyl-[acyl-carrier protein] dehydratase / trans-2-decenoyl-[acyl-carrier protein] isomerase: N646_0619; 3-hydroxyacyl-[acyl-carrier-protein] dehydratase: N646_1416.
UDP-N-acetylmuramoyl-L-alanine <=> UDP-N-acetylmuramoyl-L-alanyl-D-glutamate. ATP + UDP-N-acetylmuramoyl-L-alanine + D-Glutamate <=> ADP + Orthophosphate + UDP-N-acetylmuramoyl-L-alanyl-D-glutamate (R02783, EC 6.3.2.9). Catalysed by UDP-N-acetylmuramoylalanine--D-glutamate ligase: N646_2613.
UDP-N-acetylmuramoyl-L-alanyl-gamma-D-glutamyl-L-lysine <=> UDPMurNAc(oyl-L-Ala-D-gamma-Glu-L-Lys-D-Ala-D-Ala). ATP + UDP-N-acetylmuramoyl-L-alanyl-gamma-D-glutamyl-L-lysine + D-Alanyl-D-alanine <=> ADP + Orthophosphate + UDPMurNAc(oyl-L-Ala-D-gamma-Glu-L-Lys-D-Ala-D-Ala) (R04573, EC 6.3.2.10). Catalysed by UDP-N-acetylmuramoyl-tripeptide--D-alanyl-D-alanine ligase: N646_2611.
UDPMurNAc(oyl-L-Ala-D-gamma-Glu-L-Lys-D-Ala-D-Ala) <=> MurAc(oyl-L-Ala-D-gamma-Glu-L-Lys-D-Ala-D-Ala)-diphospho-undecaprenol. UDPMurNAc(oyl-L-Ala-D-gamma-Glu-L-Lys-D-Ala-D-Ala) + di-trans,poly-cis-Undecaprenyl phosphate <=> UMP + MurAc(oyl-L-Ala-D-gamma-Glu-L-Lys-D-Ala-D-Ala)-diphospho-undecaprenol (R05629, EC 2.7.8.13). Catalysed by phospho-N-acetylmuramoyl-pentapeptide-transferase: N646_2612.
MurAc(oyl-L-Ala-D-gamma-Glu-L-Lys-D-Ala-D-Ala)-diphospho-undecaprenol <=> Undecaprenyl-diphospho-N-acetylmuramoyl-(N-acetylglucosamine)-L-alanyl-gamma-D-glutamyl-L-lysyl-D-alanyl-D-alanine. MurAc(oyl-L-Ala-D-gamma-Glu-L-Lys-D-Ala-D-Ala)-diphospho-undecaprenol + UDP-N-acetyl-alpha-D-glucosamine <=> Undecaprenyl-diphospho-N-acetylmuramoyl-(N-acetylglucosamine)-L-alanyl-gamma-D-glutamyl-L-lysyl-D-alanyl-D-alanine + UDP (R05662, EC 2.4.1.227). Catalysed by UDP-N-acetylglucosamine--N-acetylmuramyl-(pentapeptide) pyrophosphoryl-undecaprenol N-acetylglucosamine transferase: N646_2615.
XTP <=> Xanthosine 5'-phosphate. XTP + H2O <=> Xanthosine 5'-phosphate + Diphosphate (R02720, EC 3.6.1.66). Catalysed by XTP/dITP diphosphohydrolase: N646_1711.
Pantetheine <=> Pantetheine 4'-phosphate. ATP + Pantetheine <=> ADP + Pantetheine 4'-phosphate (R02971, EC 2.7.1.33). Catalysed by type I pantothenate kinase: N646_2004.
UDP-N-acetylmuramoyl-L-alanine <=> UDP-N-acetylmuramate. ATP + UDP-N-acetylmuramate + L-Alanine <=> ADP + Orthophosphate + UDP-N-acetylmuramoyl-L-alanine (R03193, EC 6.3.2.8). Catalysed by UDP-N-acetylmuramate--alanine ligase: N646_2616.
O-Acetyl-L-homoserine <=> L-Cystathionine. O-Acetyl-L-homoserine + L-Cysteine <=> L-Cystathionine + Acetate (R03217, EC 2.5.1.48). Catalysed by cystathionine gamma-synthase: N646_1860.
4-Trimethylammoniobutanal <=> 4-Trimethylammoniobutanoate. 4-Trimethylammoniobutanal + NAD+ + H2O <=> 4-Trimethylammoniobutanoate + NADH + H+ (R03283, EC 1.2.1.3). Catalysed by aldehyde dehydrogenase (NAD+): N646_3146.
3-Carboxy-cis,cis-muconate <=> 3,4-Dihydroxybenzoate. 3,4-Dihydroxybenzoate + Oxygen <=> 3-Carboxy-cis,cis-muconate (R01631, EC 1.13.11.3). Catalysed by protocatechuate 3,4-dioxygenase, beta subunit: N646_4484.
2-Carboxy-2,5-dihydro-5-oxofuran-2-acetate <=> 2-Oxo-2,3-dihydrofuran-5-acetate. 2-Carboxy-2,5-dihydro-5-oxofuran-2-acetate <=> 2-Oxo-2,3-dihydrofuran-5-acetate + CO2 (R03470, EC 4.1.1.44). Catalysed by 4-carboxymuconolactone decarboxylase: N646_4700.
2',3'-Cyclic AMP <=> 3'-AMP. 2',3'-Cyclic AMP + H2O <=> 3'-AMP (R03537, EC 3.1.4.16). Catalysed by 2',3'-cyclic-nucleotide 2'-phosphodiesterase / 3'-nucleotidase: N646_2481.
3'-AMP <=> Adenosine. 3'-AMP + H2O <=> Adenosine + Orthophosphate (R01562, EC 3.1.3.6). Catalysed by 2',3'-cyclic-nucleotide 2'-phosphodiesterase / 3'-nucleotidase: N646_2481; 5'/3'-nucleotidase: N646_1650.
2',3'-Cyclic UMP <=> 3'-UMP. 2',3'-Cyclic UMP + H2O <=> 3'-UMP (R03538, EC 3.1.4.16). Catalysed by 2',3'-cyclic-nucleotide 2'-phosphodiesterase / 3'-nucleotidase: N646_2481.
3'-UMP <=> Uridine. 3'-UMP + H2O <=> Uridine + Orthophosphate (R01877, EC 3.1.3.6). Catalysed by 2',3'-cyclic-nucleotide 2'-phosphodiesterase / 3'-nucleotidase: N646_2481; 5'/3'-nucleotidase: N646_1650.
Carbamate <=> Carbamoyl phosphate. ATP + Carbamate <=> ADP + Carbamoyl phosphate (R01395, EC 6.3.5.5). Catalysed by carbamoyl-phosphate synthase large subunit: N646_2626; carbamoyl-phosphate synthase small subunit: N646_2625.
Linoleate <=> Phosphatidylcholine. Phosphatidylcholine + H2O <=> 1-Acyl-sn-glycero-3-phosphocholine + Linoleate (R07064, EC 3.1.1.4). Catalysed by phospholipase A1/A2: N646_4183.
Glutaminyl-tRNA <=> L-Glutamine. ATP + L-Glutamine + tRNA(Gln) <=> AMP + Diphosphate + Glutaminyl-tRNA (R03652, EC 6.1.1.18). Catalysed by glutaminyl-tRNA synthetase: N646_2984.
Phylloquinone <=> Phylloquinol. Phylloquinone + NADH + H+ <=> Phylloquinol + NAD+ (R03816, EC 1.6.5.2). Catalysed by NAD(P)H dehydrogenase (quinone): N646_1385, N646_3451.
2',3'-Cyclic CMP <=> 3'-CMP. 2',3'-Cyclic CMP + H2O <=> 3'-CMP (R03929, EC 3.1.4.16). Catalysed by 2',3'-cyclic-nucleotide 2'-phosphodiesterase / 3'-nucleotidase: N646_2481.
3'-CMP <=> Cytidine. 3'-CMP + H2O <=> Cytidine + Orthophosphate (R02370, EC 3.1.3.6). Catalysed by 2',3'-cyclic-nucleotide 2'-phosphodiesterase / 3'-nucleotidase: N646_2481; 5'/3'-nucleotidase: N646_1650.
3-Hydroxyisovaleryl-CoA <=> 3-Methylcrotonyl-CoA. 3-Hydroxyisovaleryl-CoA <=> 3-Methylcrotonyl-CoA + H2O (R04137, EC 4.2.1.17). Catalysed by 3-hydroxyacyl-CoA dehydrogenase / enoyl-CoA hydratase / 3-hydroxybutyryl-CoA epimerase: N646_1310; 3-hydroxyacyl-CoA dehydrogenase / enoyl-CoA hydratase / 3-hydroxybutyryl-CoA epimerase / enoyl-CoA isomerase: N646_2210.
2-Aminoethylphosphonate <=> Phosphonoacetaldehyde. 2-Aminoethylphosphonate + Pyruvate <=> Phosphonoacetaldehyde + L-Alanine (R04152, EC 2.6.1.37). Catalysed by 2-aminoethylphosphonate-pyruvate transaminase: N646_3669.
Globoside <=> alpha-D-Galactosyl-(1->4)-beta-D-galactosyl-(1->4)-beta-D-glucosyl-(1<->1)-ceramide. alpha-D-Galactosyl-(1->4)-beta-D-galactosyl-(1->4)-beta-D-glucosyl-(1<->1)-ceramide + N-Acetyl-D-galactosamine <=> Globoside + H2O (R04184, EC 3.2.1.52). Catalysed by hexosaminidase: N646_1583, N646_2906.
alpha-D-Galactosyl-(1->4)-beta-D-galactosyl-(1->4)-beta-D-glucosyl-(1<->1)-ceramide <=> Lactosylceramide. alpha-D-Galactosyl-(1->4)-beta-D-galactosyl-(1->4)-beta-D-glucosyl-(1<->1)-ceramide + H2O <=> D-Galactose + Lactosylceramide (R03618, EC 3.2.1.22). Catalysed by alpha-galactosidase: N646_0211.
(2S,3S)-3-Hydroxy-2-methylbutanoyl-CoA <=> 2-Methylacetoacetyl-CoA. (2S,3S)-3-Hydroxy-2-methylbutanoyl-CoA + NAD+ <=> 2-Methylacetoacetyl-CoA + NADH + H+ (R04203, EC 1.1.1.35). Catalysed by 3-hydroxyacyl-CoA dehydrogenase / enoyl-CoA hydratase / 3-hydroxybutyryl-CoA epimerase: N646_1310; 3-hydroxyacyl-CoA dehydrogenase / enoyl-CoA hydratase / 3-hydroxybutyryl-CoA epimerase / enoyl-CoA isomerase: N646_2210.
(2S,3S)-3-Hydroxy-2-methylbutanoyl-CoA <=> 2-Methylbut-2-enoyl-CoA. (2S,3S)-3-Hydroxy-2-methylbutanoyl-CoA <=> 2-Methylbut-2-enoyl-CoA + H2O (R04204, EC 4.2.1.17). Catalysed by 3-hydroxyacyl-CoA dehydrogenase / enoyl-CoA hydratase / 3-hydroxybutyryl-CoA epimerase: N646_1310; 3-hydroxyacyl-CoA dehydrogenase / enoyl-CoA hydratase / 3-hydroxybutyryl-CoA epimerase / enoyl-CoA isomerase: N646_2210.
N-Acetyl-D-galactosaminyl-(N-acetylneuraminyl)-D-galactosyl-D-glucosylceramide <=> GM3. N-Acetyl-D-galactosaminyl-(N-acetylneuraminyl)-D-galactosyl-D-glucosylceramide + H2O <=> GM3 + N-Acetyl-D-galactosamine (R04586, EC 3.2.1.52). Catalysed by hexosaminidase: N646_1583, N646_2906.
5-Hydroxyindoleacetaldehyde <=> 5-Hydroxyindoleacetate. 5-Hydroxyindoleacetaldehyde + NAD+ + H2O <=> 5-Hydroxyindoleacetate + H+ + NADH (R04903, EC 1.2.1.3). Catalysed by aldehyde dehydrogenase (NAD+): N646_3146.
L-Selenocysteine <=> L-Selenocystathionine. O-Phosphorylhomoserine + L-Selenocysteine <=> L-Selenocystathionine + Orthophosphate (R04944, EC 2.5.1.48). Catalysed by cystathionine gamma-synthase: N646_1860.
L-Selenocystathionine <=> Selenohomocysteine. L-Selenocystathionine + H2O <=> Selenohomocysteine + Ammonia + Pyruvate (R04941, EC 4.4.1.13). Catalysed by cysteine-S-conjugate beta-lyase: N646_0230.
Selenohomocysteine <=> L-Selenomethionine. Selenohomocysteine + 5-Methyltetrahydropteroyltri-L-glutamate <=> L-Selenomethionine + Tetrahydropteroyltri-L-glutamate (R09365, EC 2.1.1.13, 2.1.1.14). Catalysed by 5-methyltetrahydrofolate--homocysteine methyltransferase: N646_1808; 5-methyltetrahydropteroyltriglutamate--homocysteine methyltransferase: N646_1055, N646_1073.
L-Selenomethionine <=> Selenomethionyl-tRNA(Met). ATP + L-Selenomethionine + tRNA(Met) <=> AMP + Diphosphate + Selenomethionyl-tRNA(Met) (R04773, EC 6.1.1.10). Catalysed by methionyl-tRNA synthetase: N646_1145.
L-Selenocysteine <=> L-Selenocystathionine. O-Succinyl-L-homoserine + L-Selenocysteine <=> L-Selenocystathionine + Succinate (R04946, EC 2.5.1.48). Catalysed by cystathionine gamma-synthase: N646_1860.
GA2 <=> Lactosylceramide. GA2 + H2O <=> Lactosylceramide + N-Acetyl-D-galactosamine (R03492, EC 3.2.1.52). Catalysed by hexosaminidase: N646_1583, N646_2906.
2',3'-Cyclic GMP <=> Guanosine 3'-phosphate. 2',3'-Cyclic GMP + H2O <=> Guanosine 3'-phosphate (R05135, EC 3.1.4.16). Catalysed by 2',3'-cyclic-nucleotide 2'-phosphodiesterase / 3'-nucleotidase: N646_2481.
Guanosine 3'-phosphate <=> Guanosine. Guanosine 3'-phosphate + H2O <=> Guanosine + Orthophosphate (R02148, EC 3.1.3.6). Catalysed by 2',3'-cyclic-nucleotide 2'-phosphodiesterase / 3'-nucleotidase: N646_2481; 5'/3'-nucleotidase: N646_1650.
trans-3-Chloroacrylic acid <=> trans-3-Chloroallyl aldehyde. trans-3-Chloroallyl aldehyde + H2O <=> trans-3-Chloroacrylic acid + 2 H+ (R05237, EC 1.2.1.3). Catalysed by aldehyde dehydrogenase (NAD+): N646_3146.
trans-3-Chloroallyl aldehyde <=> trans-3-Chloro-2-propene-1-ol. trans-3-Chloro-2-propene-1-ol + NAD+ <=> trans-3-Chloroallyl aldehyde + NADH + H+ (R05233, EC 1.1.1.1). Catalysed by S-(hydroxymethyl)glutathione dehydrogenase / alcohol dehydrogenase: N646_3525; acetaldehyde dehydrogenase / alcohol dehydrogenase: N646_1240; alcohol dehydrogenase: N646_4592.
cis-3-Chloroacrylic acid <=> cis-3-Chloroallyl aldehyde. cis-3-Chloroallyl aldehyde + H2O <=> cis-3-Chloroacrylic acid + 2 H+ (R05238, EC 1.2.1.3). Catalysed by aldehyde dehydrogenase (NAD+): N646_3146.
cis-3-Chloroallyl aldehyde <=> cis-3-Chloro-2-propene-1-ol. cis-3-Chloro-2-propene-1-ol + NAD+ <=> cis-3-Chloroallyl aldehyde + NADH + H+ (R05234, EC 1.1.1.1). Catalysed by S-(hydroxymethyl)glutathione dehydrogenase / alcohol dehydrogenase: N646_3525; acetaldehyde dehydrogenase / alcohol dehydrogenase: N646_1240; alcohol dehydrogenase: N646_4592.
Chloroacetic acid <=> Chloroacetaldehyde. Chloroacetaldehyde + NAD+ + H2O <=> Chloroacetic acid + NADH + H+ (R05286, EC 1.2.1.3). Catalysed by aldehyde dehydrogenase (NAD+): N646_3146.
cis-2-Chloro-4-carboxymethylenebut-2-en-1,4-olide <=> 2-Chloromaleylacetate. cis-2-Chloro-4-carboxymethylenebut-2-en-1,4-olide + H2O <=> 2-Chloromaleylacetate (R05511, EC 3.1.1.45). Catalysed by carboxymethylenebutenolidase: N646_4432.
Reduced riboflavin <=> Riboflavin. Reduced riboflavin + NADP+ <=> Riboflavin + NADPH + H+ (R05707, EC 1.5.1.41). Catalysed by NAD(P)H-flavin reductase: N646_2091.
L-Allothreonine <=> Glycine. L-Allothreonine <=> Glycine + Acetaldehyde (R06171, EC 4.1.2.48). Catalysed by threonine aldolase: N646_4385.
1-(1-Alkenyl)-sn-glycero-3-phosphoethanolamine <=> O-1-Alk-1-enyl-2-acyl-sn-glycero-3-phosphoethanolamine. O-1-Alk-1-enyl-2-acyl-sn-glycero-3-phosphoethanolamine + H2O <=> 1-(1-Alkenyl)-sn-glycero-3-phosphoethanolamine + Carboxylate (R07379, EC 3.1.1.4). Catalysed by phospholipase A1/A2: N646_4183.
4-Fluoromuconolactone <=> 2-Maleylacetate. 4-Fluoromuconolactone + H2O <=> 2-Maleylacetate + Hydrofluoric acid (R08121, EC 3.1.1.45). Catalysed by carboxymethylenebutenolidase: N646_4432.
Reduced riboflavin <=> Riboflavin. Reduced riboflavin + NAD+ <=> Riboflavin + NADH + H+ (R09750, EC 1.5.1.41). Catalysed by NAD(P)H-flavin reductase: N646_2091.
Propane-1,2-diol <=> Hydroxyacetone. Propane-1,2-diol + NAD+ <=> Hydroxyacetone + NADH + H+ (R10717, EC 1.1.1.6). Catalysed by glycerol dehydrogenase: N646_2548.
(S)-2-Aminobutanoate <=> 2-Oxobutanoate. (S)-2-Aminobutanoate + 2-Oxoglutarate <=> 2-Oxobutanoate + L-Glutamate (R10991, EC 2.6.1.42). Catalysed by branched-chain amino acid aminotransferase: N646_2160.
(S)-2-Aminobutanoate <=> gamma-L-Glutamyl-L-2-aminobutyrate. ATP + L-Glutamate + (S)-2-Aminobutanoate <=> ADP + Orthophosphate + gamma-L-Glutamyl-L-2-aminobutyrate (R10993, EC 6.3.2.2). Catalysed by glutamate---cysteine ligase: N646_1632.
gamma-L-Glutamyl-L-2-aminobutyrate <=> Ophthalmate. ATP + gamma-L-Glutamyl-L-2-aminobutyrate + Glycine <=> ADP + Orthophosphate + Ophthalmate (R10994, EC 6.3.2.3). Catalysed by glutathione synthase: N646_1701.
H. pylori KDO2-lipid IVA <=> Stearoyl-KDO2-lipid IVA. Octadecanoyl-[acyl-carrier protein] + H. pylori KDO2-lipid IVA <=> Stearoyl-KDO2-lipid IVA + Acyl-carrier protein (R12193, EC 2.3.1.-). Catalysed by Kdo2-lipid IVA lauroyltransferase/acyltransferase: N646_0426, N646_1603, N646_2369.
Acyl-[acyl-carrier protein] <=> Acyl phosphate. Acyl-[acyl-carrier protein] + Orthophosphate <=> Acyl phosphate + Acyl-carrier protein (R12240, EC 2.3.1.274). Catalysed by phosphate acyltransferase: N646_1133.
N-Citryl-ethanolamine <=> Alanyl-O-citryl-aminoehanol. N-Citryl-ethanolamine + L-Alanine + ATP <=> Alanyl-O-citryl-aminoehanol + Orthophosphate + ADP (R13583, EC 6.3.2.-). Catalysed by O-citryl-ethanolamine-alanine ligase: N646_3393.
Acyl-[acyl-carrier protein] + Malonyl-[acyl-carrier protein] <=> 3-Oxoacyl-[acyl-carrier protein] + CO2 + Acyl-carrier protein (R02768, EC 2.3.1.179, 2.3.1.41). Catalysed by 3-oxoacyl-[acyl-carrier-protein] synthase I: N646_1297, N646_3036; 3-oxoacyl-[acyl-carrier-protein] synthase II: N646_1128, N646_3033.

[Other genes on the map]
N646_0594: cytochrome c oxidase, subunit CcoN [K00404; EC 7.1.1.9]
N646_0593: cytochrome c oxidase cbb3-type subunit II [K00405]
N646_0591: cytochrome c oxidase cbb3-type subunit III [K00406]
N646_0592: cytochrome c oxidase cbb3-type subunit IV [K00407]
N646_2597: ubiquinol-cytochrome c reductase, iron-sulfur subunit [K00411; EC 7.1.1.8]
N646_2598: ubiquinol-cytochrome c reductase cytochrome b subunit [K00412]
N646_2599: ubiquinol-cytochrome c reductase cytochrome c1 subunit [K00413]
N646_4138: putative delta-9 fatty acid desaturase [K00507; EC 1.14.19.1]
N646_2175: F-type H+-transporting ATPase subunit a [K02108]
N646_2173: F-type H+-transporting ATPase subunit b [K02109]
N646_2174: F-type H+-transporting ATPase subunit c [K02110]
N646_2171: F0F1 ATP synthase subunit alpha [K02111; EC 7.1.2.2, 7.2.2.1]
N646_2169: F0F1 ATP synthase subunit beta [K02112; EC 7.1.2.2, 7.2.2.1]
N646_2172: F-type H+-transporting ATPase subunit delta [K02113]
N646_2168: F-type H+-transporting ATPase subunit epsilon [K02114]
N646_2170: F-type H+-transporting ATPase subunit gamma [K02115]
N646_4627: cytochrome c oxidase assembly protein subunit 11 [K02258]
N646_4628: cytochrome c oxidase, subunit I [K02274; EC 7.1.1.9]
N646_4629: cytochrome c oxidase, subunit II [K02275; EC 7.1.1.9]
N646_4626: cytochrome c oxidase, subunit III [K02276; EC 7.1.1.9]
N646_4502: cytochrome o ubiquinol oxidase subunit III [K02299]
N646_4501: cytochrome o ubiquinol oxidase subunit IV [K02300]
N646_3493: glucosamine-6-phosphate deaminase [K02564; EC 3.5.99.6]
N646_2396: ADP-heptose-LPS heptosyltransferase II [K02843; EC 2.4.99.24]
N646_0209: cytochrome c-type protein TorC [K03532]
N646_0095: cytoplasmic chaperone TorD subfamily, putative [K03533]
N646_2609: penicillin-binding protein 3 [K03587; EC 3.4.16.4]
N646_3340: putative transglycosylase [K03814; EC 2.4.99.28]
N646_0038: NADH dehydrogenase [K03885; EC 1.6.5.9]
N646_1594: penicillin-binding protein 1B [K05365; EC 2.4.99.28, 3.4.16.4]
N646_1845: penicillin-binding protein 1A [K05366; EC 2.4.99.28, 3.4.16.4]
N646_2876: penicillin-binding protein 2 [K05515; EC 3.4.16.4]
N646_2873: D-alanyl-D-alanine carboxypeptidase [K07258; EC 3.4.16.4]
N646_3312: serine-type D-Ala-D-Ala carboxypeptidase DacC [K07258; EC 3.4.16.4]
N646_3837: D-alanyl-D-alanine carboxypeptidase [K07258; EC 3.4.16.4]
N646_1563: D-alanyl-D-alanine carboxypeptidase\/D-alanyl-D-alanine-endopeptidase [K07259; EC 3.4.16.4, 3.4.21.-]
N646_3560: cytochrome c-type protein YecK [K07821]
N646_1540: 2-(all-trans-polyprenyl)phenol 6-hydroxylase (prephenate) accessory factor UbiT [K24843]

[Modules complete in this genome]
Valine/isoleucine biosynthesis, pyruvate => valine / 2-oxobutanoate => isoleucine (M00019)
Serine biosynthesis, glycerate-3P => serine (M00020)
Cysteine biosynthesis, serine => cysteine (M00021)
Shikimate pathway, phosphoenolpyruvate + erythrose-4P => chorismate (M00022)
Tryptophan biosynthesis, chorismate => tryptophan (M00023)
Phenylalanine biosynthesis, chorismate => phenylpyruvate => phenylalanine (M00024)
Tyrosine biosynthesis, chorismate => HPP => tyrosine (M00025)
Riboflavin biosynthesis, plants and bacteria, GTP => riboflavin/FMN/FAD (M00125)
Tetrahydrofolate biosynthesis, GTP => THF (M00126)
Fumarate reductase, prokaryotes (M00150)
C10-C20 isoprenoid biosynthesis, bacteria (M00364)
Histidine biosynthesis, PRPP => histidine (M00026)
Ornithine biosynthesis, glutamate => ornithine (M00028)
Thiamine biosynthesis, prokaryotes, AIR (+ DXP/tyrosine) => TMP/TPP (M00127)
De novo purine biosynthesis, PRPP + glutamine => IMP (M00048)
Adenine ribonucleotide biosynthesis, IMP => ADP,ATP (M00049)
Guanine ribonucleotide biosynthesis, IMP => GDP,GTP (M00050)
De novo pyrimidine biosynthesis, glutamine (+ PRPP) => UMP (M00051)
Pyrimidine ribonucleotide biosynthesis, UMP => UDP/UTP,CDP/CTP (M00052)
Cytochrome c oxidase, cbb3-type (M00156)
Ectoine biosynthesis, aspartate => ectoine (M00033)
Deoxyribonucleotide biosynthesis, ADP/GDP/CDP/UDP => dATP/dGTP/dCTP/dUTP (M00053)
Leucine degradation, leucine => acetoacetate + acetyl-CoA (M00036)
beta-Oxidation, acyl-CoA synthesis (M00086)
KDO2-lipid A biosynthesis, Raetz pathway, LpxL-LpxM type (M00060)
ADP-LDmanHep biosynthesis, sedoheptulose-7P => ADP-LDmanHep (M00064)
C1-unit interconversion, prokaryotes (M00140)
Tyrosine degradation, tyrosine => homogentisate (M00044)
Histidine degradation, histidine => N-formiminoglutamate => glutamate (M00045)
Succinate dehydrogenase, prokaryotes (M00149)
Citrate cycle, first carbon oxidation, oxaloacetate => 2-oxoglutarate (M00010)
Citrate cycle, second carbon oxidation, 2-oxoglutarate => oxaloacetate (M00011)
Glyoxylate cycle (M00012)
Glycolysis, core module involving three-carbon compounds (M00002)
Gluconeogenesis, oxaloacetate => fructose-6P (M00003)
Pentose phosphate pathway (Pentose phosphate cycle) (M00004)
PRPP biosynthesis, ribose-5P => PRPP (M00005)
Pentose phosphate pathway, oxidative phase, glucose-6P => ribulose-5P (M00006)
NAD biosynthesis, aspartate => quinolinate => NAD (M00115)
Menaquinone biosynthesis, chorismate (+ polyprenyl-PP) => menaquinol (M00116)
Ubiquinone biosynthesis, prokaryotes, chorismate (+ polyprenyl-PP) => ubiquinol (M00117)
Glutathione biosynthesis, glutamate => glutathione (M00118)
Pentose phosphate pathway, non-oxidative phase, fructose-6P => ribose-5P (M00007)
Entner-Doudoroff pathway, glucose-6P => glyceraldehyde-3P + pyruvate (M00008)
Citrate cycle (TCA cycle, Krebs cycle) (M00009)
Proline biosynthesis, glutamate => proline (M00015)
Lysine biosynthesis, succinyl-DAP pathway, aspartate => lysine (M00016)
Methionine biosynthesis, aspartate => homoserine => methionine (M00017)
Threonine biosynthesis, aspartate => homoserine => threonine (M00018)
Coenzyme A biosynthesis, pantothenate => CoA (M00120)
Heme biosynthesis, plants and bacteria, glutamate => heme (M00121)
Cobalamin biosynthesis, cobyrinate a,c-diamide => cobalamin (M00122)
Biotin biosynthesis, pimeloyl-ACP/CoA => biotin (M00123)
Pyridoxal phosphate biosynthesis, erythrose-4P => pyridoxal-P (M00124)
C5 isoprenoid biosynthesis, non-mevalonate pathway (M00096)
Assimilatory sulfate reduction, sulfate => H2S (M00176)
Cytochrome bc1 complex respiratory unit (M00151)
Cytochrome c oxidase, prokaryotes (M00155)
Betaine biosynthesis, choline => betaine (M00555)
Glycine cleavage system (M00621)
Cytochrome o ubiquinol oxidase (M00417)
Dissimilatory nitrate reduction, nitrate => ammonia (M00530)
Isoleucine biosynthesis, threonine => 2-oxobutanoate => isoleucine (M00570)
F-type ATPase, prokaryotes and chloroplasts (M00157)
Phosphate acetyltransferase-acetate kinase pathway, acetyl-CoA => acetate (M00579)
Leucine biosynthesis, 2-oxoisovalerate => 2-oxoisocaproate (M00432)
Fatty acid biosynthesis, initiation (M00082)
Fatty acid biosynthesis, elongation (M00083)
CAM (Crassulacean acid metabolism), dark (M00168)
Pyruvate oxidation, pyruvate => acetyl-CoA (M00307)
beta-Oxidation (M00087)
Phosphatidylethanolamine (PE) biosynthesis, PA => PS => PE (M00093)
Arginine biosynthesis, ornithine => arginine (M00844)
Glycogen degradation, glycogen => glucose-6P (M00855)
Glycogen biosynthesis, glucose-1P => glycogen/starch (M00854)
Lipoic acid biosynthesis, plants and bacteria, octanoyl-ACP => dihydrolipoyl-E2/H (M00881)
Molybdenum cofactor biosynthesis, GTP => molybdenum cofactor (M00880)
Hydroxyproline degradation, trans-4-hydroxy-L-proline => 2-oxoglutarate (M00948)
Proline degradation, proline => glutamate (M00970)
UDP-GlcNAc biosynthesis, prokaryotes, Fru-6P => UDP-GlcNAc (M00909)
Ectoine degradation, ectoine => aspartate (M00919)
Thiamine salvage pathway, HMP/HET => TMP (M00899)
Ubiquinone biosynthesis, O2-independent, prokaryotes, chorismate (+ polyprenyl-PP) => ubiquinol (M00989)
UDP-MurNAc biosynthesis, Fru-6P => UDP-MurNAc (M00995)
Vibrioferrin biosynthesis, serine + citrate => vibrioferrin (M01059)
PreQ1 biosynthesis, GTP => 7-Aminomethyl-7-deazaguanine (M00988)
UDP-GlcA/GalA biosynthesis, UDP-Glc => UDP-GlcA => UDP-GalA (M00999)
Methylcitrate cycle (M00982)
